Nitrogen metabolism in an organism or community that the file does not name
Subsystem of BiGG (Jingyi-Cai/OptME), a genome-scale metabolic model of an organism or community that the file does not name. It holds 53 reactions.
The model file names no subsystems; reactions are grouped by the subsystem or pathway that their identifiers have in BiGG, VMH, KEGG or MetaCyc, so a group may be only a fragment of its pathway.

- ATP + CO2 + Ammonium <=> ADP + Carbamoyl phosphate + 2 H+ in the cytosol. Carbamate kinase (EC 2.7.2.2), no gene assigned.
- Nitrate [compartment p] + Ubiquinol-8 [cytosol] => H2O [compartment p] + Nitrite [compartment p] + Ubiquinone-8 [cytosol]. Nitrate reductase (Ubiquinol-8), no gene assigned.
- 2 H+ [compartment p] + 3 Menaquinol 8 [cytosol] + Nitrite [compartment p] => 2 H2O [compartment p] + 3 Menaquinone 8 [cytosol] + Ammonium [compartment p]. Nitrite Reductase (Menaquinole-8, periplasm), no gene assigned.
- 2 H+ [compartment p] + Nitrite [compartment p] + 3 Ubiquinol-8 [cytosol] => 2 H2O [compartment p] + Ammonium [compartment p] + 3 Ubiquinone-8 [cytosol]. Nitrite Reductase (Ubiquinole-8, periplasm), no gene assigned.
- 8 H+ + Nitrite + 6 Periplasmic cytochromes c type - reduced => 2 H2O + Ammonium + 6 Periplasmic cytochromes c type oxidized in the compartment p. Nitrite reductase (cytochrome) periplasmic, no gene assigned.
- H2O + O2 + Tyramine => 4-Hydroxyphenylacetaldehyde + Hydrogen peroxide + Ammonium in the compartment p. Tyramine:oxygen oxidoreductase(deaminating)(flavin-containing) (periplasm) (EC 1.4.3.21, 1.4.3.22, 1.4.3.4), no gene assigned.
- Glycine + NAD+ + 5,6,7,8-Tetrahydrofolate => CO2 + 5,10-Methylenetetrahydrofolate + NADH + Ammonium in the cytosol. Glycine cleavage system, cytosol (EC 1.4.4.2, 1.8.1.4, 2.1.2.10), no gene assigned.
- CO2 + H2O <=> Carbonic acid in the cytosol. Carboxylic acid dissociation, no gene assigned.
- 2 H+ + 2 Nitric oxide + 2 Rubredoxin reduced => H2O + Nitrous oxide + 2 Rubredoxin oxidized in the cytosol. Nitric oxide reductase (rubredoxin), no gene assigned.
- H+ + Nitrous oxide + NADH => H2O + Nitrogen + NAD+ in the cytosol. Nitrous oxide reductase (nadh) (EC 1.7.99.6), no gene assigned.
- 16 ATP + 4 Ferredoxin (reduced form 4:2) + 16 H2O + Nitrogen => 16 ADP + 4 Ferredoxin (oxidized form 4:2) + Hydrogen + 6 H+ + 2 Ammonium + 16 Phosphate in the cytosol. Nitrogenase, no gene assigned.
- Formamide + H2O => Formate + H+ + Ammonium in the cytosol. Formamidase (EC 3.5.1.49), no gene assigned.
- 2-Oxoglutarate + L-Glutamine + H+ + NADPH => 2 L-Glutamate + NADP+ in the chloroplast. Glutamate synthase (NADPH) (EC 1.4.1.13), no gene assigned.
- Ferrocytochrome c C42H53FeN8O6S2 + 2 H+ + Nitrite => Ferricytochrome c C42H52FeN8O6S2 + H2O + Nitric oxide in the chloroplast. Nitrite reductase (NO-forming), no gene assigned.
- 6 Reduced ferredoxin + Nitrite => 6 Oxidized ferredoxin + 2 H2O + 4 H+ + Ammonium in the chloroplast. Ammonia:ferredoxin oxidoreductase (EC 1.7.7.1), no gene assigned.
- H2O + 2 H+ + Urea => CO2 + 2 Ammonium in the mitochondrion. Urease, mitochondria, no gene assigned.
- Anthranilate + NADPH + O2 => Catechol + CO2 + NADP+ + Ammonia in the cytosol. ANDO2, no gene assigned.
- Dopamine + H2O + O2 => 3,4-Dihydroxyphenylacetaldehyde + Hydrogen peroxide + Ammonium in the compartment p. 4-(2-Aminoethyl)-1,2-benzenediol:oxygen oxidoreductase(deaminating)(flavin-containing) (EC 1.4.3.21, 1.4.3.4, 1.4.9.2), no gene assigned.
- Allantoin + H2O => Allantoate + H+ in the cytosol. Allantoinase (EC 3.5.2.5), no gene assigned.
- Allantoate + H2O + 2 H+ => CO2 + Ammonium + S-ureidoglycine in the cytosol. Allantoate amidinohydrolase, no gene assigned.
- H2O + S-ureidoglycine => Ammonium + (-)-Ureidoglycolate in the cytosol. Ureidoglycine aminohydrolase, no gene assigned.
- H2O + 2 H+ + (-)-Ureidoglycolate => CO2 + Glyoxylate + 2 Ammonium in the cytosol. Ureidoglycolate hydrolase (EC 3.5.1.116, 3.5.3.19), no gene assigned.
- H+ + NADH + 2 Nitric oxide => H2O + Nitrous oxide + NAD+ in the cytosol. NADH:flavorubredoxin oxidoreductase (EC 1.7.1.14), no gene assigned.
- Menaquinol 8 [cytosol] + Nitrate [compartment p] => H2O [compartment p] + Menaquinone 8 [cytosol] + Nitrite [compartment p]. Nitrate reductase (Menaquinol-8) (periplasm) (EC 1.7.99.4), no gene assigned.
- NADH + 2 Nitric oxide + 2 O2 => H+ + NAD+ + 2 Nitrate in the cytosol. Nitric oxide dioxygenase (EC 1.14.12.17), no gene assigned.
- H+ + NADH + Nitrate => H2O + NAD+ + Nitrite in the cytosol. Nitrate reductase (NADH) (EC 1.7.1.1, 1.7.1.2), no gene assigned.
- 4 H+ + 3 NADH + Nitrite => H2O + 3 NAD+ + Ammonium hydroxide in the cytosol. Nitrite reductase (NADH), no gene assigned.
- 4 H+ + 3 NADPH + Nitrite => H2O + 3 NADP+ + Ammonium hydroxide in the cytosol. Nitrite reductase (NADPH) (EC 1.7.1.4), no gene assigned.
- 6 Reduced ferredoxin + 8 H+ + Nitrite => 6 Oxidized ferredoxin + 2 H2O + Ammonium in the cytosol. Ferredoxin-Nitrite Reductase (EC 1.7.7.1), no gene assigned.
- 5 H+ + 3 NADPH + Nitrite => 2 H2O + 3 NADP+ + Ammonium in the cytosol. Nitrite Reductase (NADPH) (EC 1.7.1.4), no gene assigned.
- 6 Reduced ferredoxin + 8 H+ + Nitrite => 6 Oxidized ferredoxin + 2 H2O + Ammonium in the cytosol. Nitrite reductase (ferredoxin), no gene assigned.
- 2 Reduced ferredoxin + 2 H+ + Nitrate => 2 Oxidized ferredoxin + H2O + Nitrite in the cytosol. Nitrite reductase (ferredoxin), no gene assigned.
- 2 Ferrocytochrome C [cytosol] + 4 H+ [cytosol] + Nitrate [cytosol] => 2 Ferricytochrome c [cytosol] + H2O [cytosol] + 2 H+ [compartment p] + Nitrite [cytosol]. Nitrate reductase (Cytochrome c) periplasmic, no gene assigned.
- 2 Reduced ferredoxin + 2 H+ + Nitrate => 2 Oxidized ferredoxin + H2O + Nitrite in the cytosol. Ferredoxin-nitrate reductase (EC 1.7.7.2), no gene assigned.
- NADPH + 2 Nitric oxide + 2 O2 => H+ + NADP+ + 2 Nitrate in the cytosol. Nitric oxide dioxygenase (EC 1.14.12.17), no gene assigned.
- Oxalureate + Phosphate => Carbamoyl phosphate + Oxamate in the cytosol. Oxamate transcarbamoylase (EC 2.1.3.5), no gene assigned.
- H2O + O2 + Phenethylamine => Hydrogen peroxide + Ammonium + Phenylacetaldehyde in the compartment p. Phenethylamine oxidase (EC 1.4.3.21, 1.4.3.22, 1.4.3.4), no gene assigned.
- 2 H2O + Indole 3 acetonitrile => Indole 3 acetate + Ammonium in the cytosol. Nitrilase (EC 3.5.5.1), no gene assigned.
- Agmatine + H2O => N-Carbamoylputrescine + H+ + Ammonium in the cytosol. Agmatine deaminase (EC 3.5.3.12), no gene assigned.
- N-Carbamoylputrescine + 2 H2O + 2 H+ => Bicarbonate + Ammonium + Putrescine in the cytosol. N-carbamoylputrescine amidohydrolase, no gene assigned.
- Cyanate + 3 H+ + Bicarbonate => 2 CO2 + Ammonium in the cytosol. Cyanate aminohydrolase (EC 4.2.1.104), no gene assigned.
- ATP + Bicarbonate + Urea => ADP + Allophanate + H+ + Phosphate in the cytosol. Urea carboxylase (EC 6.3.4.6), no gene assigned.
- Allophanate + H2O + 3 H+ => 2 CO2 + 2 Ammonium in the cytosol. Allophanate hydrolase (EC 3.5.1.54), no gene assigned.
- Cyanate + H+ + Bicarbonate => Carbamate + CO2 in the cytosol. Cyanate lyase, no gene assigned.
- Menaquinol 8 [cytosol] + 2 Nitric oxide [compartment p] => H2O [compartment p] + Menaquinone 8 [cytosol] + Nitrous oxide [compartment p]. Nitric Oxide reductase (cytochrome b) periplasmic, no gene assigned.
- 2 2-Nitropropane + O2 => 2 Acetone + 2 H+ + 2 Nitrite in the cytosol. 2-nitropropane dioxygenase (EC 1.13.11.32, 1.13.12.16), no gene assigned.
- 2 ATP + CO2 + H2O + Ammonium => 2 ADP + Carbamoyl phosphate + 3 H+ + Phosphate in the chloroplast. Carbamoyl-phosphate synthase (ammonia) (EC 6.3.4.16), no gene assigned.
- ATP + Bicarbonate + Urea => ADP + Allophanate + 2 H+ + Phosphate in the mitochondrion. Urea carboxylase, mitochondria (EC 6.3.4.6), no gene assigned.
- 5 H+ + 3 NADPH + Nitrite => 2 H2O + 3 NADP+ + Ammonium in the chloroplast. Nitrite reductase (NADPH), chloroplast, no gene assigned.
- Cyanate + 3 H+ + Bicarbonate => 2 CO2 + Ammonium in the mitochondrion. Cyanate lyase, mitochondria, no gene assigned.
- Anthranilate + NADH + O2 => Catechol + CO2 + NAD+ + Ammonia in the cytosol. ANDO1, no gene assigned.
- L-Glutamate + H2O + NAD+ <=> 2-Oxoglutarate + 2 H+ + NADH + Ammonia in the cytosol. Glutamate dehydrogenase (NAD) (EC 1.4.1.2, 1.4.1.3, 1.4.1.4), no gene assigned.
- 2-Oxoglutarate + 2 Reduced ferredoxin + L-Glutamine + 2 H+ => 2 Oxidized ferredoxin + 2 L-Glutamate in the cytosol. L-glutamate ferredoxin oxidoreductase (EC 1.4.7.1), no gene assigned.